One subsystem of Path2Models BMID000000140874, a genome-scale metabolic model of Streptococcus pyogenes serotype M49 (strain NZ131): 35 reactions and 47 genes.
The model assigns no subsystems; reactions are grouped by the KEGG pathway of their KEGG reaction, so a group may be only a fragment of its pathway. Arrows are two-way because the pipeline did not curate directions.

1. Acetyl-CoA:acetyl-CoA C-acetyltransferase, EC 2.3.1.16, 2.3.1.9
   CoA + acetoacetyl-CoA(4-) <-> 2 acetyl-CoA(4-)  (intracellular)
   Genes: Spy49_0123 or Spy49_0440 or Spy49_1268

2. acetyl-CoA:enzyme N6-(dihydrolipoyl)lysine S-acetyltransferase, EC 2.3.1.12
   dihydrolipoylprotein + acetyl-CoA(4-) <-> CoA + [Dihydrolipoyllysine-residue acetyltransferase] S-acetyldihydrolipoyllysine  (intracellular)
   Genes: Spy49_0809 or Spy49_0807 or Spy49_0808 or Spy49_0810

3. R03270, EC 1.2.4.1
   H(+) + [Dihydrolipoyllysine-residue acetyltransferase] S-acetyldihydrolipoyllysine + Thiamine diphosphate <-> 2-Hydroxyethyl-ThPP + Enzyme N6-(lipoyl)lysine  (intracellular)
   Genes: Spy49_0807 or Spy49_0808 or Spy49_0809 or Spy49_0810

4. pyruvate:thiamin diphosphate acetaldehydetransferase (decarboxylating), EC 1.2.4.1, 2.2.1.6, 4.1.1.1
   H(+) + H(+) + pyruvate + Thiamine diphosphate <-> CO(2) + 2-Hydroxyethyl-ThPP  (intracellular)
   Genes: Spy49_0807 or Spy49_0808 or Spy49_0809 or Spy49_0810

5. phosphate:oxaloacetate carboxy-lyase (adding phosphate;phosphoenolpyruvate-forming), EC 4.1.1.31
   H(+) + oxaloacetate + phosphate <-> CO(2) + H2O + phosphoenolpyruvate  (intracellular)
   Genes: Spy49_0513

6. oxaloacetate carboxy-lyase (pyruvate-forming), EC 1.1.1.38, 1.1.1.40, 4.1.1.-, 4.1.1.3
   H(+) + oxaloacetate <-> CO(2) + pyruvate  (intracellular)
   Genes: Spy49_0923 or Spy49_0926 or Spy49_0933 or Spy49_0939 or MetaCyc_GC4Q_1110_MONOMER or MetaCyc_GC4Q_1113_MONOMER or MetaCyc_GC4Q_1118_MONOMER or MetaCyc_GC4Q_1123_MONOMER

7. (S)-malate:NAD+ oxidoreductase (decarboxylating), EC 1.1.1.38, 1.1.1.39, 1.1.1.40, 4.1.1.3
   NAD(+) + (S)-malate <-> NADH(2-) + CO(2) + pyruvate  (intracellular)
   Genes: Spy49_0864 or MetaCyc_GC4Q_1054_MONOMER

8. pyruvate:ferredoxin 2-oxidoreductase (CoA-acetylating), EC 1.2.7.-, 1.2.7.1
   H(+) + CO(2) + reduced ferredoxin + acetyl-CoA(4-) <-> CoA + oxidized ferredoxin + pyruvate  (intracellular)
   Genes: Spy49_0807 or Spy49_0808 or Spy49_0809 or Spy49_0810 or Spy49_1442 or Spy49_1697c

9. (S)-Lactate:NAD+ oxidoreductase, EC 1.1.1.27
   H(+) + NADH(2-) + pyruvate <-> (S)-lactate + NAD(+)  (intracellular)
   Genes: Spy49_0904c or MetaCyc_GC4Q_1091_MONOMER

10. (S)-Lactate:ferricytochrome-c 2-oxidoreductase, EC 1.1.2.3
   2 H(+) + pyruvate + 2 ferrocytochrome c <-> (S)-lactate + 2 ferricytochrome c  (intracellular)
   Genes: Spy49_0904c

11. (S)-Lactate:oxaloacetate oxidoreductase, EC 1.1.99.7
   pyruvate + (S)-malate <-> (S)-lactate + oxaloacetate  (intracellular)
   Genes: Spy49_0904c

12. (S)-lactate:oxygen 2-oxidoreductase (decarboxylating), EC 1.13.12.4
   CO(2) + H2O + acetate <-> (S)-lactate + dioxygen  (intracellular)
   Genes: MetaCyc_GC4Q_545_MONOMER

13. ATP:oxaloacetate carboxy-lyase (transphosphorylating;phosphoenolpyruvate-forming), EC 4.1.1.49
   CO(2) + ADP + phosphoenolpyruvate <-> ATP + oxaloacetate  (intracellular)
   Genes: Spy49_0513

14. GTP:oxaloacetate carboxy-lyase (adding GTP;phosphoenolpyruvate-forming), EC 4.1.1.32
   H(+) + oxaloacetate + GTP <-> CO(2) + GDP(2-) + phosphoenolpyruvate  (intracellular)
   Genes: Spy49_0513

15. ITP:oxaloacetate carboxy-lyase (adding ITP; phosphoenolpyruvate-forming), EC 4.1.1.32, 4.1.1.49
   H(+) + CO(2) + phosphoenolpyruvate + IDP <-> ITP(3-) + oxaloacetate  (intracellular)
   Genes: Spy49_0513

16. Pyruvate:carbon-dioxide ligase (ADP-forming), EC 6.4.1.1
   pyruvate + ATP + bicarbonate <-> H(+) + oxaloacetate + ADP + phosphate  (intracellular)
   Genes: Spy49_0923 or Spy49_0926 or Spy49_0933 or Spy49_0939

17. (S)-malate:NAD+ oxidoreductase, EC 1.1.1.299, 1.1.1.37, 1.1.1.38
   H(+) + NADH(2-) + oxaloacetate <-> NAD(+) + (S)-malate  (intracellular)

18. (S)-malate hydro-lyase (fumarate-forming), EC 4.2.1.2
   H2O + fumarate(2-) <-> (S)-malate  (intracellular)

19. (S)-Malate:NADP+ oxidoreductase(oxaloacetate-decarboxylating), EC 1.1.1.38, 1.1.1.39, 1.1.1.40, 4.1.1.3
   CO(2) + pyruvate + NADPH <-> NADP(+) + (S)-malate  (intracellular)

20. enzyme N6-(dihydrolipoyl)lysine:NAD+ oxidoreductase, EC 1.8.1.4
   H(+) + NADH(2-) + Enzyme N6-(lipoyl)lysine <-> dihydrolipoylprotein + NAD(+)  (intracellular)
   Genes: Spy49_0810 or Spy49_0807 or Spy49_0808 or Spy49_0809

21. acetaldehyde:NAD+ oxidoreductase (CoA-acetylating), EC 1.2.1.10
   H(+) + NADH(2-) + acetyl-CoA(4-) <-> CoA + acetaldehyde + NAD(+)  (intracellular)
   Genes: Spy49_0038

22. (R)-Lactate:NAD+ oxidoreductase, EC 1.1.1.28
   H(+) + NADH(2-) + pyruvate <-> (R)-lactate + NAD(+)  (intracellular)
   Genes: Spy49_0919 or MetaCyc_GC4Q_1106_MONOMER

23. (R)-S-Lactoylglutathione hydrolase, EC 3.1.2.6
   H(+) + (R)-lactate + glutathione <-> (R)-S-lactoylglutathionate(1-) + H2O  (intracellular)
   Genes: MetaCyc_GC4Q_741_MONOMER

24. (R)-S-Lactoylglutathione methylglyoxal-lyase (isomerizing), EC 4.4.1.5
   methylglyoxal + glutathione <-> (R)-S-lactoylglutathionate(1-)  (intracellular)
   Genes: Spy49_0429c or MetaCyc_GC4Q_636_MONOMER or MetaCyc_GC4Q_1094_MONOMER

25. ATP:pyruvate 2-O-phosphotransferase, EC 2.7.1.40
   pyruvate + ATP <-> H(+) + ADP + phosphoenolpyruvate  (intracellular)
   Genes: Spy49_1017c or Spy49_0828 or MetaCyc_GC4Q_1198_MONOMER

26. ATP:pyruvate,phosphate phosphotransferase, EC 2.7.9.1
   pyruvate + ATP + phosphate <-> H(+) + diphosphate(3-) + AMP + phosphoenolpyruvate  (intracellular)
   Genes: Spy49_1385c or MetaCyc_GC4Q_1558_MONOMER

27. NTP:pyruvate O2-phosphotransferase, EC 2.7.1.40
   pyruvate + ribonucleoside triphosphate <-> ribonucleoside diphosphate + phosphoenolpyruvate  (intracellular)
   Genes: Spy49_1017c

28. ATP:pyruvate,water phosphotransferase, EC 2.7.9.2
   H2O + pyruvate + ATP <-> 2 H(+) + AMP + phosphoenolpyruvate + phosphate  (intracellular)
   Genes: Spy49_1017c

29. diphosphate:acetate phosphotransferase, EC 2.7.2.12
   acetyl phosphate(2-) + phosphate <-> diphosphate(3-) + acetate  (intracellular)
   Genes: Spy49_0098

30. ATP:acetate phosphotransferase, EC 2.7.2.1, 2.7.2.15
   acetyl phosphate(2-) + ADP <-> acetate + ATP  (intracellular)
   Genes: Spy49_0098 or MetaCyc_GC4Q_319_MONOMER or MetaCyc_GC4Q_1392_MONOMER

31. Acetyl phosphate phosphohydrolase, EC 3.6.1.7
   H2O + acetyl phosphate(2-) <-> H(+) + acetate + phosphate  (intracellular)
   Genes: Spy49_0292c

32. Acetyl-CoA:formate C-acetyltransferase, EC 1.97.1.4, 2.3.1.54
   CoA + pyruvate <-> acetyl-CoA(4-) + formate  (intracellular)
   Genes: Spy49_1442 or Spy49_1697c or Spy49_0807 or Spy49_0808 or Spy49_0809 or Spy49_0810 or MetaCyc_GC4Q_1611_MONOMER or MetaCyc_GC4Q_1854_MONOMER

33. acetyl-CoA:phosphate acetyltransferase, EC 2.3.1.8
   CoA + acetyl phosphate(2-) <-> acetyl-CoA(4-) + phosphate  (intracellular)
   Genes: Spy49_0880 or MetaCyc_GC4Q_1069_MONOMER

34. Acetyl-CoA:carbon-dioxide ligase (ADP-forming), EC 6.4.1.2
   H(+) + malonyl-CoA(5-) + ADP + phosphate <-> acetyl-CoA(4-) + ATP + bicarbonate  (intracellular)
   Genes: Spy49_1359c or Spy49_1360c or Spy49_1361c or Spy49_1363c

35. acetyl-CoA:3-methyl-2-oxobutanoate C-acetyltransferase (thioester-hydrolysing, carboxymethyl-forming), EC 2.3.3.13, 4.1.3.12
   H2O + acetyl-CoA(4-) + 3-methyl-2-oxobutanoate <-> H(+) + CoA + (2S)-2-isopropylmalate(2-)  (intracellular)

Genes: Spy49_0807, Spy49_0808, Spy49_0809, Spy49_0810, Spy49_0904c, MetaCyc_GC4Q_1091_MONOMER, Spy49_1017c, Spy49_0828, MetaCyc_GC4Q_1198_MONOMER, Spy49_0123, Spy49_0440, Spy49_1268, Spy49_0038, Spy49_0880, MetaCyc_GC4Q_1069_MONOMER, Spy49_0098, MetaCyc_GC4Q_319_MONOMER, MetaCyc_GC4Q_1392_MONOMER, Spy49_0513, Spy49_1385c, MetaCyc_GC4Q_1558_MONOMER, Spy49_0429c, MetaCyc_GC4Q_636_MONOMER, MetaCyc_GC4Q_1094_MONOMER, Spy49_0919, MetaCyc_GC4Q_1106_MONOMER, Spy49_0923, Spy49_0926, Spy49_0933, Spy49_0939, MetaCyc_GC4Q_1110_MONOMER, MetaCyc_GC4Q_1113_MONOMER, MetaCyc_GC4Q_1118_MONOMER, MetaCyc_GC4Q_1123_MONOMER, Spy49_0864, MetaCyc_GC4Q_1054_MONOMER, Spy49_1442, Spy49_1697c, MetaCyc_GC4Q_1611_MONOMER, MetaCyc_GC4Q_1854_MONOMER, Spy49_1359c, Spy49_1360c, Spy49_1361c, Spy49_1363c, Spy49_0292c, MetaCyc_GC4Q_741_MONOMER, MetaCyc_GC4Q_545_MONOMER

Subsystem: Pyruvate metabolism